AGORA 1.03 Lactobacillus casei ATCC 334: Thiamine metabolism
Organism: Lactobacillus casei ATCC 334
4 reactions and 6 genes.

1. hydroxyethylthiazole kinase, EC 2.7.1.50
   4-Methyl-5-(2-hydroxyethyl)-thiazole + ATP → 4-Methyl-5-(2-phosphoethyl)-thiazole + ADP + proton  (cytosol)
   Genes: 321967.8.peg.310

2. thiamine-phosphate diphosphorylase, EC 2.5.1.3
   2-Methyl-4-amino-5-hydroxymethylpyrimidine diphosphate + 4-Methyl-5-(2-phosphoethyl)-thiazole + proton → Diphosphate + Thiamin monophosphate  (cytosol)
   Genes: 321967.8.peg.311

3. thiazole phosphate synthesis
   ATP + L-cysteine + 1-deoxy-D-xylulose 5-phosphate + L-tyrosine → 4-Hydroxy-benzyl alcohol + 4-Methyl-5-(2-phosphoethyl)-thiazole + L-alanine + AMP + carbon dioxide + Water + proton + Diphosphate  (cytosol)
   Genes: 321967.8.peg.1204 and 321967.8.peg.1205 and 321967.8.peg.1246

4. Thiamin Pyrophosphokinase (Ec 2.7.6.2)
   ATP + Thiamin → AMP + proton + Thiamine diphosphate  (cytosol)
   Genes: 321967.8.peg.1586